Path2Models BMID000000140745: Biosynthesis of siderophore group nonribosomal peptides
Organism: Vibrio cholerae serotype O1 (strain MJ-1236)
3 reactions and 4 genes.
The model assigns no subsystems; reactions are grouped by the KEGG pathway of their KEGG reaction, so a group may be only a fragment of its pathway. Arrows are two-way because the pipeline did not curate directions.

1. chorismate hydroxymutase, EC 5.4.4.2, 5.4.99.6
   chorismate(2-) <=> isochorismate(2-)  (intracellular)
   Genes: VCD_002391 or VCD_003553

2. Isochorismate pyruvate-hydrolase, EC 3.3.2.1
   H2O + isochorismate(2-) <=> 2,3-dihydroxy-2,3-dihydrobenzoate + pyruvate  (intracellular)
   Genes: VCD_003555

3. 2,3-dihydro-2,3-dihydroxybenzoate:NAD+ oxidoreductase, EC 1.3.1.28
   H(+) + NADH(2-) + 2,3-dihydroxybenzoate <=> 2,3-dihydroxy-2,3-dihydrobenzoate + NAD(+)  (intracellular)
   Genes: VCD_003552

Genes: VCD_002391, VCD_003553, VCD_003552, VCD_003555